oleandomycin activation/inactivation in an organism or community that the file does not name
Subsystem of B_thetaiotaomicron_VPI5482 (cumbof/muODE), a genome-scale metabolic model of an organism or community that the file does not name. It holds 3 reactions and 9 genes.

1. ATP phosphohydrolase (protein-secreting), EC 7.1.2.2
   H2O + ATP -> H+ + ADP + Phosphate  (cytosol)
   Genes: NC_004663_1_1334 or NC_004663_1_737 or NC_004663_1_119 or NC_004663_1_1326 or NC_004663_1_823

2. xenobiotic-transporting ATPase, EC 7.6.2.2
   H2O [cytosol] + ATP [cytosol] + Puromycin [cytosol] -> H+ [cytosol] + ADP [cytosol] + Phosphate [cytosol] + Puromycin [extracellular space]
   Genes: NC_004663_1_3472 or NC_004663_1_4402 or NC_004663_1_516 or NC_004663_1_517

3. Clavulanate-exporting ATPase, EC 7.6.2.2
   H2O [cytosol] + ATP [cytosol] + Clavulanate [cytosol] -> H+ [cytosol] + ADP [cytosol] + Phosphate [cytosol] + Clavulanate [extracellular space]
   Genes: NC_004663_1_3472 or NC_004663_1_4402 or NC_004663_1_516 or NC_004663_1_517

Genes: NC_004663_1_1334, NC_004663_1_737, NC_004663_1_119, NC_004663_1_1326, NC_004663_1_823, NC_004663_1_3472, NC_004663_1_4402, NC_004663_1_516, NC_004663_1_517